585528.15 (emmamglass/bacterialvaginosis_interactions): Amino sugar and nucleotide sugar metabolism
Organism: Gardnerella vaginalis ATCC 14018 = JCM 11026
13 reactions and 12 genes.
The model file names no subsystems; reactions are grouped by the subsystem or pathway that their identifiers have in BiGG, VMH, KEGG or MetaCyc, so a group may be only a fragment of its pathway.
Identifiers like pmai:CF386_10915 are KEGG genes, often of other species, which seem to stand in for this genome's matching genes.

reaction | equation | compartment | EC | gene rule | PMID
Udp-4-Deoxy-4-Formamido-L-Arabinose:Undecaprenyl-Phosphate 4-Deoxy-4-Formamido-L-Arabinosyltransferase | Undecaprenylphosphate + UDP-L-Ara4FN + H+ ⇌ Undecaprenyl phosphate alpha-L-Ara4FN + UDP | cytosol | 2.4.2.-, 2.7.8.30 | pmai:CF386_10915 | -
UDP-N-acetylmuramate:NADP+ oxidoreductase | UDP-MurNAc + NADP ⇌ NADPH + H+ + UDP-N-acetylglucosamine enolpyruvate | cytosol | 1.1.1.158, 1.3.1.98 | gvg:HMPREF0421_21297 | -
UDP-N-acetylmuramate:NADP+ oxidoreductase | UDP-MurNAc + NAD ⇌ NADH + H+ + UDP-N-acetylglucosamine enolpyruvate | cytosol | 1.1.1.158, 1.3.1.98 | gvg:HMPREF0421_21297 | -
chitobiose N-acetylglucosaminohydrolase | Chitobiose + H2O ⇌ 2 N-Acetyl-beta-D-glucosamine | cytosol | 3.2.1.52 | acel:acsn021_26320 or vig:BKP57_05100 or gdj:Gdia_1396 | -
Phosphoenolpyruvate:Udp-N-Acetyl-D-Glucosamine 1-Carboxyvinyl-Transferase | UDP-N-acetylglucosamine + Phosphoenolpyruvate → UDP-N-acetylglucosamine enolpyruvate + Phosphate | cytosol | 2.5.1.7 | gvh:HMPREF9231_1225 | -
N-Acetyl-D-glucosamine-6-phosphate amidohydrolase | N-Acetyl-D-glucosamine 6-phosphate + H2O ⇌ Acetate + D-Glucosamine phosphate | cytosol | 3.5.1.25 | gvg:HMPREF0421_20182 | -
D-Glucosamine-6-Phosphate Aminohydrolase (Ketol Isomerizing) | H2O + D-Glucosamine phosphate ⇌ NH3 + 6-O-phosphonato-beta-D-fructofuranose | cytosol | 3.5.99.6 | gvh:HMPREF9231_0060 | -
Phosphoglucosamine Mutase | D-Glucosamine phosphate ⇌ D-Glucosamine1-phosphate | cytosol | 5.4.2.10 | gvg:HMPREF0421_20430 | -
Glucosamine-1-Phosphate N-Acetyltransferase | D-Glucosamine1-phosphate + Acetyl-CoA → CoA + H+ + N-Acetyl-D-glucosamine1-phosphate | cytosol | 2.3.1.157 | gvg:HMPREF0421_20975 | -
Udp-N-Acetylglucosamine Diphosphorylase | N-Acetyl-D-glucosamine1-phosphate + UTP ⇌ PPi + UDP-N-acetylglucosamine | cytosol | 2.7.7.23 | gvg:HMPREF0421_20975 | -
UDP-N-acetyl-D-glucosamine 2-epimerase | UDP-N-acetylglucosamine ⇌ UDP-N-acetyl-D-mannosamine | cytosol | 5.1.3.14 | - | -
Glucosamine-Phosphate N-Acetyltransferase | Acetyl-CoA + D-Glucosamine phosphate → CoA + H+ + N-Acetyl-D-glucosamine 6-phosphate | cytosol | 2.3.1.4 | taa:NMY3_00921 | -
N-Acetyl-D-glucosamine 6-phosphate 2-epimerase | N-Acetyl-D-glucosamine 6-phosphate ⇌ N-Acetylmannosamine 6-phosphate | cytosol | 5.1.3.9 | gvg:HMPREF0421_20175 | -